One subsystem of output_orthofinder_from_HS (PaulineGHG/aucomana), a genome-scale metabolic model of an organism or community that the file does not name: 7 reactions and 6 genes.

1. 2-C-methyl-D-erythritol 4-phosphate cytidylyltransferase
   H+ + 2-C-methyl-D-erythritol 4-phosphate + CTP => 4-(cytidine 5'-diphospho)-2-C-methyl-D-erythritol + diphosphate  (cytosol)
   Genes: LF82_1127

2. 4-diphosphocytidyl-2C-methyl-D-erythritol kinase
   4-(cytidine 5'-diphospho)-2-C-methyl-D-erythritol + ATP => H+ + 2-phospho-4-(cytidine 5'-diphospho)-2-C-methyl-D-erythritol + ADP  (cytosol)
   Genes: LF82_1128

3. 2C-methyl-D-erythritol 2,4-cyclodiphosphate synthase
   2-phospho-4-(cytidine 5'-diphospho)-2-C-methyl-D-erythritol => 2-C-methyl-D-erythritol-2,4-cyclodiphosphate + CMP  (cytosol)
   Genes: LF82_1129

4. 1-deoxy-D-xylulose 5-phosphate reductoisomerase
   2-C-methyl-D-erythritol 4-phosphate + NADP+ <=> 1-deoxy-D-xylulose 5-phosphate + NADPH + H+  (cytosol)
   Genes: LF82_0535

5. 1-deoxy-D-xylulose-5-phosphate synthase
   H+ + pyruvate + D-glyceraldehyde 3-phosphate => 1-deoxy-D-xylulose 5-phosphate + CO2  (cytosol)
   Genes: LF82_0536

6. 4-hydroxy-3-methylbut-2-enyl diphosphate reductase
   (E)-4-hydroxy-3-methylbut-2-en-1-yl diphosphate + 2 a reduced ferredoxin [iron-sulfur] cluster + 2 H+ => isopentenyl diphosphate + 2 an oxidized ferredoxin [iron-sulfur] cluster + H2O  (cytosol)
   Genes: LF82_1131

7. 4-hydroxy-3-methylbut-2-enyl diphosphate reductase
   (E)-4-hydroxy-3-methylbut-2-en-1-yl diphosphate + 2 a reduced ferredoxin [iron-sulfur] cluster + 2 H+ => prenyl diphosphate + 2 an oxidized ferredoxin [iron-sulfur] cluster + H2O  (cytosol)
   Genes: LF82_1131

Subsystem: methylerythritol phosphate pathway I